Path2Models BMID000000140589: Limonene and pinene degradation
Organism: Slackia heliotrinireducens (strain ATCC 29202 / DSM 20476 / NCTC 11029 / RHS 1)
1 reaction and 1 gene.
The model assigns no subsystems; reactions are grouped by the KEGG pathway of their KEGG reaction, so a group may be only a fragment of its pathway. Arrows are two-way because the pipeline did not curate directions.

- H2O + perillyl aldehyde + NAD(+) <-> 2 H(+) + NADH(2-) + perillate in the intracellular. Aldehyde:NAD+ oxidoreductase (EC 1.2.1.3), encoded by Shel_24180.